Cornified envelope formation - Bacillus velezensis CAU B946
KEGG pathway baq04382
Organism: Bacillus velezensis CAU B946 (Prokaryotes > Bacteria > Bacilli > Bacillus)
The steps and any description are KEGG's general ones. This genome's genes are matched to them by orthology.
Class: Organismal Systems > Development and regeneration

Genes
* gba (BACAU_1936): glucosylceramidase [K01201; EC 3.2.1.45]
* hutH (BACAU_3662): histidine ammonia-lyase [K01745; EC 4.3.1.3]
